# Nucleotide metabolism - Winkia neuii subsp. anitrata
KEGG pathway wne01232
Organism: Winkia neuii subsp. anitrata (Prokaryotes > Bacteria > Actinomycetota > Winkia)
Derived from the reference map by orthology, which does not show that the pathway is active here.
Only part of this genome's gene assignments is listed here.
Class: Pathway map

Deoxyribonucleotide biosynthesis, ADP/GDP/CDP/UDP => dATP/dGTP/dCTP/dUTP (module M00053, complete in this genome):
1. ADP => dADP. dADP + Thioredoxin disulfide + H2O <=> Thioredoxin + ADP (R02017, EC 1.17.4.1). Catalysed by ribonucleoside-diphosphate reductase alpha chain: nrdE (PIG85_00515); ribonucleoside-diphosphate reductase beta chain: nrdF (PIG85_00840).
2. dADP <=> dATP. ATP + dADP <=> ADP + dATP (R01137, EC 2.7.4.6). Catalysed by nucleoside-diphosphate kinase: ndk (PIG85_06850).
3. New starting compound: GDP => dGDP. dGDP + Thioredoxin disulfide + H2O <=> GDP + Thioredoxin (R02019, EC 1.17.4.1). Catalysed by ribonucleoside-diphosphate reductase alpha chain: nrdE; ribonucleoside-diphosphate reductase beta chain: nrdF.
4. dGDP <=> dGTP. ATP + dGDP <=> ADP + dGTP (R01857, EC 2.7.4.6). Catalysed by nucleoside-diphosphate kinase: ndk.
5. New starting compound: CDP => dCDP. dCDP + Thioredoxin disulfide + H2O <=> Thioredoxin + CDP (R02024, EC 1.17.4.1). Catalysed by ribonucleoside-diphosphate reductase alpha chain: nrdE; ribonucleoside-diphosphate reductase beta chain: nrdF.
6. dCDP <=> dCTP. ATP + dCDP <=> ADP + dCTP (R02326, EC 2.7.4.6). Catalysed by nucleoside-diphosphate kinase: ndk.
7. New starting compound: UDP <=> dUDP. dUDP + Thioredoxin disulfide + H2O <=> Thioredoxin + UDP (R02018, EC 1.17.4.1). Catalysed by ribonucleoside-diphosphate reductase alpha chain: nrdE; ribonucleoside-diphosphate reductase beta chain: nrdF.
8. dUDP <=> dUTP. ATP + dUDP <=> ADP + dUTP (R02331, EC 2.7.4.6). Catalysed by nucleoside-diphosphate kinase: ndk.

Guanine ribonucleotide biosynthesis, IMP => GDP,GTP (module M00050, complete in this genome):
1. IMP => Xanthosine 5'-phosphate. IMP + NAD+ + H2O <=> Xanthosine 5'-phosphate + NADH + H+ (R01130, EC 1.1.1.205). Catalysed by IMP dehydrogenase: guaB (PIG85_03255).
2. Xanthosine 5'-phosphate => GMP. ATP + Xanthosine 5'-phosphate + Ammonia <=> AMP + Diphosphate + GMP (R01230, EC 6.3.5.2). Catalysed by GMP synthase (glutamine-hydrolysing): guaA (PIG85_02645). Alternatively: ATP + Xanthosine 5'-phosphate + L-Glutamine + H2O <=> AMP + Diphosphate + GMP + L-Glutamate (R01231, EC 6.3.5.2). Catalysed by GMP synthase (glutamine-hydrolysing): guaA.
3. GMP <=> GDP. ATP + GMP <=> ADP + GDP (R00332, EC 2.7.4.8). Catalysed by guanylate kinase: gmk (PIG85_05545).
4. GDP <=> GTP. ATP + GDP <=> ADP + GTP (R00330, EC 2.7.4.6). Catalysed by nucleoside-diphosphate kinase: ndk.

Adenine ribonucleotide biosynthesis, IMP => ADP,ATP (module M00049, complete in this genome):
1. IMP => N6-(1,2-Dicarboxyethyl)-AMP. GTP + IMP + L-Aspartate <=> GDP + Orthophosphate + N6-(1,2-Dicarboxyethyl)-AMP (R01135, EC 6.3.4.4). Catalysed by adenylosuccinate synthase: PIG85_10135.
2. N6-(1,2-Dicarboxyethyl)-AMP => AMP. N6-(1,2-Dicarboxyethyl)-AMP <=> Fumarate + AMP (R01083, EC 4.3.2.2). Catalysed by adenylosuccinate lyase: purB (PIG85_10435).
3. AMP <=> ADP. ATP + AMP <=> 2 ADP (R00127, EC 2.7.4.3). Catalysed by adenylate kinase: PIG85_02910.
4. ADP <=> ATP. ATP + NDP <=> ADP + Nucleoside triphosphate (R00331, EC 2.7.4.6). Catalysed by nucleoside-diphosphate kinase: ndk.

Pyrimidine deoxyribonucleotide biosynthesis, UDP => dTTP (module M00938, partly present):
1. UDP <=> dUDP. Reaction R02018 (nrdE, nrdF), as in step 7 of module M00053.
2. dUDP <=> dUTP. Reaction R02331 (ndk), as in step 8 of module M00053.
3. dUTP => dUMP. Reaction R02100.
4. dUMP => dTMP. dUMP + 5,10-Methylenetetrahydrofolate <=> Dihydrofolate + dTMP (R02101, EC 2.1.1.45). Catalysed by thymidylate synthase: PIG85_07360.
5. dTMP => dTDP. ATP + dTMP <=> ADP + dTDP (R02094, EC 2.7.4.9). Catalysed by dTMP kinase: tmk (PIG85_03830).
6. dTDP <=> dTTP. ATP + dTDP <=> ADP + dTTP (R02093, EC 2.7.4.6). Catalysed by nucleoside-diphosphate kinase: ndk.

Adenine ribonucleotide degradation, AMP => Urate (module M00958, partly present):
1. AMP => IMP. Reaction R00181.
2. IMP => Inosine. IMP + H2O <=> Inosine + Orthophosphate (R01126, EC 3.1.3.5). Catalysed by 5'-nucleotidase: PIG85_01555.
3. From the substrate of step 1: AMP => Adenosine. AMP + H2O <=> Adenosine + Orthophosphate (R00183, EC 3.1.3.5). Catalysed by 5'-nucleotidase: PIG85_01555.
4. Adenosine => Inosine. Adenosine + H2O <=> Inosine + Ammonia (R01560, EC 3.5.4.4). Catalysed by purine-nucleoside/S-methyl-5'-thioadenosine phosphorylase / adenosine deaminase: pgeF (PIG85_06435).
5. Inosine <=> Hypoxanthine. Inosine + Orthophosphate <=> Hypoxanthine + alpha-D-Ribose 1-phosphate (R01863, EC 2.4.2.1). Catalysed by purine-nucleoside phosphorylase: deoD (PIG85_10005); purine-nucleoside/S-methyl-5'-thioadenosine phosphorylase / adenosine deaminase: pgeF.
6. Hypoxanthine => Xanthine. Reaction R01768 or R01769.
7. Xanthine => Urate. Reaction R02103 or R02107.

Pyrimidine ribonucleotide biosynthesis, UMP => UDP/UTP,CDP/CTP (module M00052, partly present):
1. UMP <=> UDP. ATP + UMP <=> ADP + UDP (R00158, EC 2.7.4.22). Catalysed by uridylate kinase: pyrH (PIG85_04645).
2. UDP <=> UTP. ATP + UDP <=> ADP + UTP (R00156, EC 2.7.4.6). Catalysed by nucleoside-diphosphate kinase: ndk.
3. UTP => CTP. Reaction R00571 or R00573.
4. CTP <=> CDP. ATP + CDP <=> ADP + CTP (R00570, EC 2.7.4.6). Catalysed by nucleoside-diphosphate kinase: ndk.

Guanine ribonucleotide degradation, GMP => Urate (module M00959, partly present):
1. GMP => Guanosine. GMP + H2O <=> Guanosine + Orthophosphate (R01227, EC 3.1.3.5). Catalysed by 5'-nucleotidase: PIG85_01555.
2. Guanosine <=> Guanine. Guanosine + Orthophosphate <=> Guanine + alpha-D-Ribose 1-phosphate (R02147, EC 2.4.2.1). Catalysed by purine-nucleoside phosphorylase: deoD; purine-nucleoside/S-methyl-5'-thioadenosine phosphorylase / adenosine deaminase: pgeF.
3. Guanine => Xanthine. Reaction R01676.
4. Xanthine => Urate. Reaction R02103 or R02107.

Further reactions:
- Adenine <=> AMP. AMP + Diphosphate <=> Adenine + 5-Phospho-alpha-D-ribose 1-diphosphate (R00190, EC 2.4.2.7). Catalysed by adenine phosphoribosyltransferase: PIG85_05710.
- Adenine => Hypoxanthine. Adenine + H2O <=> Hypoxanthine + Ammonia (R01244, EC 3.5.4.2). Catalysed by adenine deaminase: add (PIG85_06295).
- Hypoxanthine => IMP. IMP + Diphosphate <=> Hypoxanthine + 5-Phospho-alpha-D-ribose 1-diphosphate (R01132, EC 2.4.2.8). Catalysed by hypoxanthine phosphoribosyltransferase: hpt (PIG85_08535).
- dGTP => Deoxyguanosine. dGTP + H2O <=> Deoxyguanosine + Triphosphate (R01856, EC 3.1.5.1). Catalysed by dGTPase: PIG85_04585.
- dGMP => Deoxyguanosine. dGMP + H2O <=> Deoxyguanosine + Orthophosphate (R01968, EC 3.1.3.5). Catalysed by 5'-nucleotidase: PIG85_01555.
- Deoxyguanosine <=> Guanine. Deoxyguanosine + Orthophosphate <=> Guanine + 2-Deoxy-D-ribose 1-phosphate (R01969, EC 2.4.2.1). Catalysed by purine-nucleoside phosphorylase: deoD.
- Guanine => GMP. GMP + Diphosphate <=> Guanine + 5-Phospho-alpha-D-ribose 1-diphosphate (R01229, EC 2.4.2.8). Catalysed by hypoxanthine phosphoribosyltransferase: hpt.
- dGMP <=> dGDP. ATP + dGMP <=> ADP + dGDP (R02090, EC 2.7.4.8). Catalysed by guanylate kinase: gmk.
- Uracil => UMP. UMP + Diphosphate <=> Uracil + 5-Phospho-alpha-D-ribose 1-diphosphate (R00966, EC 2.4.2.9). Catalysed by uracil phosphoribosyltransferase: upp (PIG85_00890); pyrimidine operon attenuation protein / uracil phosphoribosyltransferase: pyrR (PIG85_05580).
- UMP => Uridine. UMP + H2O <=> Uridine + Orthophosphate (R00963, EC 3.1.3.5). Catalysed by 5'-nucleotidase: PIG85_01555.
- Uridine => Uracil. Uridine + H2O <=> Uracil + D-Ribose (R01080, EC 3.2.2.3). Catalysed by inosine/uridine nucleosidase: PIG85_01060.
- CMP => Cytidine. CMP + H2O <=> Cytidine + Orthophosphate (R00511, EC 3.1.3.5). Catalysed by 5'-nucleotidase: PIG85_01555.
- dUMP => dUDP. ATP + dUMP <=> ADP + dUDP (R02098, EC 2.7.4.9). Catalysed by dTMP kinase: tmk.
- dUMP => Deoxyuridine. dUMP + H2O <=> Deoxyuridine + Orthophosphate (R02102, EC 3.1.3.5). Catalysed by 5'-nucleotidase: PIG85_01555.
- dCMP => Deoxycytidine. dCMP + H2O <=> Deoxycytidine + Orthophosphate (R01664, EC 3.1.3.5). Catalysed by 5'-nucleotidase: PIG85_01555.
- dCTP => dUTP. dCTP + H2O <=> dUTP + Ammonia (R02325, EC 3.5.4.13). Catalysed by dCTP deaminase: dcd (PIG85_01870).
- dTMP => Thymidine. dTMP + H2O <=> Thymidine + Orthophosphate (R01569, EC 3.1.3.5). Catalysed by 5'-nucleotidase: PIG85_01555.
- Inosine => Hypoxanthine. Inosine + H2O <=> Hypoxanthine + D-Ribose (R01770, EC 3.2.2.2). Catalysed by inosine/uridine nucleosidase: PIG85_01060.
- Adenosine <=> Adenine. Adenosine + Orthophosphate <=> Adenine + alpha-D-Ribose 1-phosphate (R01561, EC 2.4.2.1). Catalysed by purine-nucleoside phosphorylase: deoD; purine-nucleoside/S-methyl-5'-thioadenosine phosphorylase / adenosine deaminase: pgeF.
- Xanthine => Xanthosine 5'-phosphate. Xanthosine 5'-phosphate + Diphosphate <=> Xanthine + 5-Phospho-alpha-D-ribose 1-diphosphate (R02142, EC 2.4.2.8). Catalysed by hypoxanthine phosphoribosyltransferase: hpt.
- Xanthosine 5'-phosphate => Xanthosine. Xanthosine 5'-phosphate + H2O <=> Xanthosine + Orthophosphate (R02719, EC 3.1.3.5). Catalysed by 5'-nucleotidase: PIG85_01555.
- Xanthosine <=> Xanthine. Xanthosine + Orthophosphate <=> Xanthine + alpha-D-Ribose 1-phosphate (R02297, EC 2.4.2.1). Catalysed by purine-nucleoside phosphorylase: deoD.
- ATP => dATP. ATP + Formate <=> dATP + CO2 + H2O (R11634, EC 1.1.98.6). Catalysed by ribonucleoside-triphosphate reductase (formate): nrdD (PIG85_01210).
- GTP => dGTP. GTP + Formate <=> dGTP + CO2 + H2O (R11633, EC 1.1.98.6). Catalysed by ribonucleoside-triphosphate reductase (formate): nrdD.
- UTP => dUTP. UTP + Formate <=> dUTP + CO2 + H2O (R11635, EC 1.1.98.6). Catalysed by ribonucleoside-triphosphate reductase (formate): nrdD.
- CTP => dCTP. CTP + Formate <=> dCTP + CO2 + H2O (R11636, EC 1.1.98.6). Catalysed by ribonucleoside-triphosphate reductase (formate): nrdD.
- XTP => Xanthosine 5'-phosphate. XTP + H2O <=> Xanthosine 5'-phosphate + Diphosphate (R02720, EC 3.6.1.66). Catalysed by XTP/dITP diphosphohydrolase: rdgB (PIG85_07565).
- dIDP <=> dITP. ATP + dIDP <=> ADP + dITP (R03530, EC 2.7.4.6). Catalysed by nucleoside-diphosphate kinase: ndk.
- dITP => 2'-Deoxyinosine 5'-phosphate. dITP + H2O <=> 2'-Deoxyinosine 5'-phosphate + Diphosphate (R03531, EC 3.6.1.66). Catalysed by XTP/dITP diphosphohydrolase: rdgB.
- 2'-Deoxyinosine 5'-phosphate => Deoxyinosine. 2'-Deoxyinosine 5'-phosphate + H2O <=> Deoxyinosine + Orthophosphate (R12958, EC 3.1.3.5). Catalysed by 5'-nucleotidase: PIG85_01555.
- Deoxyinosine <=> Hypoxanthine. Deoxyinosine + Orthophosphate <=> Hypoxanthine + 2-Deoxy-D-ribose 1-phosphate (R02748, EC 2.4.2.1). Catalysed by purine-nucleoside phosphorylase: deoD.
- IDP <=> ITP. ATP + IDP <=> ADP + ITP (R00722, EC 2.7.4.6). Catalysed by nucleoside-diphosphate kinase: ndk.
- dAMP <=> dADP. ATP + dAMP <=> ADP + dADP (R01547, EC 2.7.4.3). Catalysed by adenylate kinase: PIG85_02910.
- dAMP => Deoxyadenosine. dAMP + H2O <=> Deoxyadenosine + Orthophosphate (R02088, EC 3.1.3.5). Catalysed by 5'-nucleotidase: PIG85_01555.
- Deoxyadenosine <=> Adenine. Deoxyadenosine + Orthophosphate <=> Adenine + 2-Deoxy-D-ribose 1-phosphate (R02557, EC 2.4.2.1). Catalysed by purine-nucleoside phosphorylase: deoD.

Modules complete in this genome:
- Adenine ribonucleotide biosynthesis, IMP => ADP,ATP (M00049)
- Guanine ribonucleotide biosynthesis, IMP => GDP,GTP (M00050)
- Deoxyribonucleotide biosynthesis, ADP/GDP/CDP/UDP => dATP/dGTP/dCTP/dUTP (M00053)
